Pathway: 2-Oxocarboxylic acid metabolism - Streptomyces sp. YIM 121038
KEGG pathway styi01210
Organism: Streptomyces sp. YIM 121038 (Prokaryotes > Bacteria > Actinomycetota > Streptomyces)
Projected from a reference pathway through KEGG orthologs, so not all of it need apply to this organism.
Class: Pathway map

2-Oxocarboxylic acids, also called 2-oxo acids and alpha-keto acids, are the most elementary set of metabolites that includes pyruvate (2-oxopropanoate), 2-oxobutanoate, oxaloacetate (2-oxosuccinate) and 2-oxoglutarate. This diagram illustrates the architecture of chain extension and modification reaction modules for 2-oxocarboxylic acids. The chain extension module RM001 is a tricarboxylic pathway where acetyl-CoA derived carbon is used to extend the chain length by one. The chain modification modules RM002 (including RM032) and RM033, together with a reductive amination step (RC00006 or RC00036), generate basic and branched-chain amino acids, respectively. The modification module RM030 is used in the biosynthesis of glucosinolates, a class of plant secondary metabolites, for conversion to oxime followed by addition of thio-glucose moiety. Furthermore, the chain extension from 2-oxoadipate to 2-oxosuberate is followed by coenzyme B biosynthesis in methonogenic archaea.

Valine/isoleucine biosynthesis, pyruvate => valine / 2-oxobutanoate => isoleucine (module M00019, complete in this genome):
Step 1: Pyruvate => (S)-2-Acetolactate. (S)-2-Acetolactate + CO2 <=> 2 Pyruvate (R00226, EC 2.2.1.6). Catalysed by acetolactate synthase I/II/III large subunit: ilvX1 (C9F11_09040), ilvB1 (C9F11_15345), ilvB2 (C9F11_28575), ilvX2 (C9F11_41725); acetolactate synthase I/III small subunit: ilvH (C9F11_28580).
Step 2: (S)-2-Acetolactate <=> 3-Hydroxy-3-methyl-2-oxobutanoic acid (R05071, EC 1.1.1.86). Catalysed by ketol-acid reductoisomerase: ilvC (C9F11_28585).
Step 3: 3-Hydroxy-3-methyl-2-oxobutanoic acid => (R)-2,3-Dihydroxy-3-methylbutanoate. (R)-2,3-Dihydroxy-3-methylbutanoate + NADP+ <=> 3-Hydroxy-3-methyl-2-oxobutanoic acid + NADPH + H+ (R04440, EC 1.1.1.86). Catalysed by ketol-acid reductoisomerase: ilvC.
  Alternative to steps 2-3: (S)-2-Acetolactate => (R)-2,3-Dihydroxy-3-methylbutanoate. (R)-2,3-Dihydroxy-3-methylbutanoate + NADP+ <=> (S)-2-Acetolactate + NADPH + H+ (R04439, EC 1.1.1.86). Catalysed by ketol-acid reductoisomerase: ilvC.
Step 4: (R)-2,3-Dihydroxy-3-methylbutanoate => 3-Methyl-2-oxobutanoic acid. (R)-2,3-Dihydroxy-3-methylbutanoate <=> 3-Methyl-2-oxobutanoic acid + H2O (R04441, EC 4.2.1.9). Catalysed by dihydroxy-acid dehydratase: ilvD (C9F11_23510).
Step 5: 3-Methyl-2-oxobutanoic acid <=> L-Valine. L-Valine + 2-Oxoglutarate <=> 3-Methyl-2-oxobutanoic acid + L-Glutamate (R01214, EC 2.6.1.42). Catalysed by branched-chain amino acid aminotransferase: dat1 (C9F11_08065), ilvE1 (C9F11_28680), ilvE2 (C9F11_33955).
Step 6: New starting compound: 2-Oxobutanoate => (S)-2-Aceto-2-hydroxybutanoate. Pyruvate + 2-Oxobutanoate <=> (S)-2-Aceto-2-hydroxybutanoate + CO2 (R08648, EC 2.2.1.6). Catalysed by acetolactate synthase I/II/III large subunit: ilvX1, ilvB1, ilvB2, ilvX2; acetolactate synthase I/III small subunit: ilvH.
Step 7: (S)-2-Aceto-2-hydroxybutanoate <=> (R)-3-Hydroxy-3-methyl-2-oxopentanoate (R05069, EC 1.1.1.86). Catalysed by ketol-acid reductoisomerase: ilvC.
Step 8: (R)-3-Hydroxy-3-methyl-2-oxopentanoate => (R)-2,3-Dihydroxy-3-methylpentanoate. (R)-2,3-Dihydroxy-3-methylpentanoate + NADP+ <=> (R)-3-Hydroxy-3-methyl-2-oxopentanoate + NADPH + H+ (R05068, EC 1.1.1.86). Catalysed by ketol-acid reductoisomerase: ilvC.
Step 9: (R)-2,3-Dihydroxy-3-methylpentanoate => (S)-3-Methyl-2-oxopentanoic acid. (R)-2,3-Dihydroxy-3-methylpentanoate <=> (S)-3-Methyl-2-oxopentanoic acid + H2O (R05070, EC 4.2.1.9). Catalysed by dihydroxy-acid dehydratase: ilvD.
Step 10: (S)-3-Methyl-2-oxopentanoic acid <=> L-Isoleucine. L-Isoleucine + 2-Oxoglutarate <=> (S)-3-Methyl-2-oxopentanoic acid + L-Glutamate (R02199, EC 2.6.1.42). Catalysed by branched-chain amino acid aminotransferase: dat1, ilvE1, ilvE2.

Citrate cycle, first carbon oxidation, oxaloacetate => 2-oxoglutarate (module M00010, complete in this genome):
Step 1: Oxaloacetate + Acetyl-CoA => Citrate. Citrate + CoA <=> Acetyl-CoA + H2O + Oxaloacetate (R00351, EC 2.3.3.1). Catalysed by citrate synthase: gltA2 (C9F11_15220), citA1 (C9F11_18470), citA2 (C9F11_30030), citA3 (C9F11_30035).
Step 2: Citrate => Isocitrate. Citrate <=> cis-Aconitate + H2O (R01325, EC 4.2.1.3). Catalysed by aconitate hydratase A / 2-methylisocitrate dehydratase: acnA (C9F11_30475). Then: Isocitrate <=> cis-Aconitate + H2O (R01900, EC 4.2.1.3). Catalysed by aconitate hydratase A / 2-methylisocitrate dehydratase: acnA. Alternatively: Citrate <=> Isocitrate (R01324, EC 4.2.1.3). Catalysed by aconitate hydratase A / 2-methylisocitrate dehydratase: acnA.
Step 3: Isocitrate => 2-Oxoglutarate. Isocitrate + NADP+ <=> Oxalosuccinate + NADPH + H+ (R01899, EC 1.1.1.42). Catalysed by isocitrate dehydrogenase: icd (C9F11_08265). Then: Oxalosuccinate <=> 2-Oxoglutarate + CO2 (R00268, EC 1.1.1.42). Catalysed by isocitrate dehydrogenase: icd. Alternatively: Isocitrate + NADP+ <=> 2-Oxoglutarate + CO2 + NADPH + H+ (R00267, EC 1.1.1.42). Catalysed by isocitrate dehydrogenase: icd.

Ornithine biosynthesis, glutamate => ornithine (module M00028, complete in this genome):
Step 1: L-Glutamate => N-Acetyl-L-glutamate. Acetyl-CoA + L-Glutamate <=> CoA + N-Acetyl-L-glutamate (R00259, EC 2.3.1.1). Catalysed by amino-acid N-acetyltransferase: argA1 (C9F11_23385); glutamate N-acetyltransferase / amino-acid N-acetyltransferase: oat2 (C9F11_01020), argJ1 (C9F11_08255), argJ2 (C9F11_33530); N-acetylglutamate synthase: C9F11_26515.
Step 2: N-Acetyl-L-glutamate => N-Acetyl-L-glutamate 5-phosphate. ATP + N-Acetyl-L-glutamate <=> ADP + N-Acetyl-L-glutamate 5-phosphate (R02649, EC 2.7.2.8). Catalysed by acetylglutamate kinase: argB1 (C9F11_08250), argB2 (C9F11_33535), argB3 (C9F11_40060).
Step 3: N-Acetyl-L-glutamate 5-phosphate => N-Acetyl-L-glutamate 5-semialdehyde. N-Acetyl-L-glutamate 5-semialdehyde + Orthophosphate + NADP+ <=> N-Acetyl-L-glutamate 5-phosphate + NADPH + H+ (R03443, EC 1.2.1.38). Catalysed by N-acetyl-gamma-glutamyl-phosphate reductase: argC (C9F11_08260).
Step 4: N-Acetyl-L-glutamate 5-semialdehyde => N-Acetylornithine. N-Acetylornithine + 2-Oxoglutarate <=> N-Acetyl-L-glutamate 5-semialdehyde + L-Glutamate (R02283, EC 2.6.1.11). Catalysed by acetylornithine/N-succinyldiaminopimelate aminotransferase: argD1 (C9F11_08245), argD3 (C9F11_33540), patA3 (C9F11_42040).
Step 5: N-Acetylornithine => L-Ornithine. N-Acetylornithine + L-Glutamate <=> L-Ornithine + N-Acetyl-L-glutamate (R02282, EC 2.3.1.35). Catalysed by glutamate N-acetyltransferase / amino-acid N-acetyltransferase: oat2, argJ1, argJ2.

Leucine biosynthesis, 2-oxoisovalerate => 2-oxoisocaproate (module M00432, complete in this genome):
Step 1: 3-Methyl-2-oxobutanoic acid + Acetyl-CoA => alpha-Isopropylmalate. alpha-Isopropylmalate + CoA <=> Acetyl-CoA + 3-Methyl-2-oxobutanoic acid + H2O (R01213, EC 2.3.3.13). Catalysed by 2-isopropylmalate synthase: leuA1 (C9F11_14180), leuA2 (C9F11_28740).
Step 2: alpha-Isopropylmalate => (2R,3S)-3-Isopropylmalate. alpha-Isopropylmalate <=> 2-Isopropylmaleate + H2O (R03968, EC 4.2.1.33). Catalysed by 3-isopropylmalate/(R)-2-methylmalate dehydratase large subunit: leuC (C9F11_28875); 3-isopropylmalate/(R)-2-methylmalate dehydratase small subunit: leuD (C9F11_28880). Then: (2R,3S)-3-Isopropylmalate <=> 2-Isopropylmaleate + H2O (R04001, EC 4.2.1.33). Catalysed by 3-isopropylmalate/(R)-2-methylmalate dehydratase large subunit: leuC; 3-isopropylmalate/(R)-2-methylmalate dehydratase small subunit: leuD.
Step 3: (2R,3S)-3-Isopropylmalate => 4-Methyl-2-oxopentanoate. (2R,3S)-3-Isopropylmalate + NAD+ <=> (2S)-2-Isopropyl-3-oxosuccinate + NADH + H+ (R04426, EC 1.1.1.85). Catalysed by 3-isopropylmalate dehydrogenase: leuB (C9F11_28675). Then: 4-Methyl-2-oxopentanoate + CO2 <=> (2S)-2-Isopropyl-3-oxosuccinate (R01652). Non-enzymatic.

Ectoine biosynthesis, aspartate => ectoine (module M00033, complete in this genome):
Step 1: L-Aspartate => 4-Phospho-L-aspartate. ATP + L-Aspartate <=> ADP + 4-Phospho-L-aspartate (R00480, EC 2.7.2.4). Catalysed by aspartate kinase: ask (C9F11_22500).
Step 2: 4-Phospho-L-aspartate => L-Aspartate 4-semialdehyde. L-Aspartate 4-semialdehyde + Orthophosphate + NADP+ <=> 4-Phospho-L-aspartate + NADPH + H+ (R02291, EC 1.2.1.11). Catalysed by aspartate-semialdehyde dehydrogenase: asd1 (C9F11_14830), asd2 (C9F11_22505).
Step 3: L-Aspartate 4-semialdehyde => L-2,4-Diaminobutanoate. L-Glutamate + L-Aspartate 4-semialdehyde <=> 2-Oxoglutarate + L-2,4-Diaminobutanoate (R06977, EC 2.6.1.76). Catalysed by diaminobutyrate-2-oxoglutarate transaminase: ectB (C9F11_10500), dat2 (C9F11_29840).
Step 4: L-2,4-Diaminobutanoate => N(gamma)-Acetyldiaminobutyrate. L-2,4-Diaminobutanoate + Acetyl-CoA <=> N(gamma)-Acetyldiaminobutyrate + CoA (R06978, EC 2.3.1.178). Catalysed by L-2,4-diaminobutyric acid acetyltransferase: ectA (C9F11_10495).
Step 5: N(gamma)-Acetyldiaminobutyrate => Ectoine. N(gamma)-Acetyldiaminobutyrate <=> H2O + Ectoine (R06979, EC 4.2.1.108). Catalysed by L-ectoine synthase: ectC (C9F11_10505).

Isoleucine biosynthesis, pyruvate => 2-oxobutanoate (module M00535, partly present):
Step 1: Pyruvate => (R)-2-Methylmalate. Reaction R07399. No gene is listed for this step.
Step 2: (R)-2-Methylmalate => 2-Methylmaleate. (R)-2-Methylmalate <=> 2-Methylmaleate + H2O (R03896, EC 4.2.1.35). Catalysed by 3-isopropylmalate/(R)-2-methylmalate dehydratase large subunit: leuC; 3-isopropylmalate/(R)-2-methylmalate dehydratase small subunit: leuD.
Step 3: 2-Methylmaleate => D-erythro-3-Methylmalate. 2-Methylmaleate + H2O <=> D-erythro-3-Methylmalate (R03898, EC 4.2.1.35). Catalysed by 3-isopropylmalate/(R)-2-methylmalate dehydratase large subunit: leuC; 3-isopropylmalate/(R)-2-methylmalate dehydratase small subunit: leuD.
Step 4: D-erythro-3-Methylmalate => 2-Oxobutanoate. 2-Oxobutanoate + CO2 + NADH + H+ <=> D-erythro-3-Methylmalate + NAD+ (R00994, EC 1.1.1.85). Catalysed by 3-isopropylmalate dehydrogenase: leuB.

Further reactions:
  2-Oxoglutarate <=> L-Glutamate. L-Alanine + 2-Oxoglutarate <=> Pyruvate + L-Glutamate (R00258, EC 2.6.1.2). Catalysed by alanine-synthesizing transaminase: alaA1 (C9F11_26010), alaA2 (C9F11_31780).
  Links 2-Oxoglutarate + L-Phenylalanine and L-Glutamate + Phenylpyruvate. L-Phenylalanine + 2-Oxoglutarate <=> Phenylpyruvate + L-Glutamate (R00694, EC 2.6.1.1). Catalysed by aspartate aminotransferase: C9F11_24540.
  Links 2-Oxoglutarate + L-Tyrosine and L-Glutamate + 3-(4-Hydroxyphenyl)pyruvate. L-Tyrosine + 2-Oxoglutarate <=> 3-(4-Hydroxyphenyl)pyruvate + L-Glutamate (R00734, EC 2.6.1.1). Catalysed by aspartate aminotransferase: C9F11_24540.
  2-Oxoglutarate => Succinyl-CoA. 2 Reduced ferredoxin + Succinyl-CoA + CO2 + 2 H+ <=> 2 Oxidized ferredoxin + 2-Oxoglutarate + CoA (R01197, EC 1.2.7.11, 1.2.7.3). Catalysed by 2-oxoglutarate/2-oxoacid ferredoxin oxidoreductase subunit alpha: korA (C9F11_24375); 2-oxoglutarate/2-oxoacid ferredoxin oxidoreductase subunit beta: korB (C9F11_24370).
  2-Oxoglutarate => Succinyl-CoA. 2-Oxoglutarate + CoA + NAD+ <=> Succinyl-CoA + CO2 + NADH + H+ (R08549, EC 1.2.1.105). Catalysed by dihydrolipoyl dehydrogenase: lpdC (C9F11_05930), pdhD (C9F11_12215); multifunctional 2-oxoglutarate metabolism enzyme: kgd (C9F11_27305).
  2-Oxoadipate => Glutaryl-CoA. 2-Oxoadipate + CoA + NAD+ <=> Glutaryl-CoA + CO2 + NADH + H+ (R01933, EC 1.2.1.-). Catalysed by dihydrolipoyl dehydrogenase: lpdC, pdhD.
  2-Oxoadipate <=> L-2-Aminoadipate. L-2-Aminoadipate + 2-Oxoglutarate <=> 2-Oxoadipate + L-Glutamate (R01939, EC 2.6.1.39). Catalysed by 2-aminoadipate transaminase: lysN4 (C9F11_23685).
  Pyruvate => Acetyl-CoA. Pyruvate + CoA + NAD+ <=> Acetyl-CoA + CO2 + NADH + H+ (R00209, EC 1.2.1.104). Catalysed by pyruvate dehydrogenase E1 component: aceE1 (C9F11_12230), aceE2 (C9F11_13375); dihydrolipoyl dehydrogenase: lpdC, pdhD; pyruvate dehydrogenase E2 component (dihydrolipoyllysine-residue acetyltransferase): aceF (C9F11_12220), pdhC2 (C9F11_46030).
  Pyruvate => Acetyl-CoA. 2 Reduced ferredoxin + Acetyl-CoA + CO2 + 2 H+ <=> 2 Oxidized ferredoxin + Pyruvate + CoA (R01196, EC 1.2.7.11). Catalysed by 2-oxoglutarate/2-oxoacid ferredoxin oxidoreductase subunit alpha: korA; 2-oxoglutarate/2-oxoacid ferredoxin oxidoreductase subunit beta: korB.
  3-Methyl-2-oxobutanoic acid => 2-Methylpropanoyl-CoA. 3-Methyl-2-oxobutanoic acid + CoA + NAD+ <=> 2-Methylpropanoyl-CoA + CO2 + NADH + H+ (R01210, EC 1.2.1.25). Catalysed by 2-oxoisovalerate dehydrogenase E1 component subunit alpha: bkdA1 (C9F11_21630), bkdA2 (C9F11_21700); 2-oxoisovalerate dehydrogenase E1 component subunit beta: bkdB1 (C9F11_21635), bkdB2 (C9F11_21705); dihydrolipoyl dehydrogenase: lpdC, pdhD; 2-oxoisovalerate dehydrogenase E2 component (dihydrolipoyl transacylase): pdhC1 (C9F11_21640); 2-oxoisovalerate dehydrogenase E1 component: pdhB (C9F11_46035).
  2-Oxobutanoate <=> (S)-2-Aminobutanoate. (S)-2-Aminobutanoate + 2-Oxoglutarate <=> 2-Oxobutanoate + L-Glutamate (R10991, EC 2.6.1.42). Catalysed by branched-chain amino acid aminotransferase: dat1, ilvE1, ilvE2.
  (S)-3-Methyl-2-oxopentanoic acid => (S)-2-Methylbutanoyl-CoA. (S)-3-Methyl-2-oxopentanoic acid + CoA + NAD+ <=> (S)-2-Methylbutanoyl-CoA + CO2 + NADH + H+ (R03171, EC 1.2.1.25). Catalysed by 2-oxoisovalerate dehydrogenase E1 component subunit alpha: bkdA1, bkdA2; 2-oxoisovalerate dehydrogenase E1 component subunit beta: bkdB1, bkdB2; dihydrolipoyl dehydrogenase: lpdC, pdhD; 2-oxoisovalerate dehydrogenase E2 component (dihydrolipoyl transacylase): pdhC1; 2-oxoisovalerate dehydrogenase E1 component: pdhB.
  Oxaloacetate <=> L-Aspartate. L-Aspartate + 2-Oxoglutarate <=> Oxaloacetate + L-Glutamate (R00355, EC 2.6.1.1). Catalysed by aspartate aminotransferase: C9F11_24540.
  alpha-Isopropylmalate => (2R,3S)-3-Isopropylmalate. (2R,3S)-3-Isopropylmalate <=> alpha-Isopropylmalate (R10170, EC 4.2.1.33). Catalysed by 3-isopropylmalate/(R)-2-methylmalate dehydratase large subunit: leuC; 3-isopropylmalate/(R)-2-methylmalate dehydratase small subunit: leuD.
  (2R,3S)-3-Isopropylmalate => 4-Methyl-2-oxopentanoate. (2R,3S)-3-Isopropylmalate + NAD+ <=> 4-Methyl-2-oxopentanoate + CO2 + NADH + H+ (R10052, EC 1.1.1.85). Catalysed by 3-isopropylmalate dehydrogenase: leuB.
  4-Methyl-2-oxopentanoate <=> L-Leucine. L-Leucine + 2-Oxoglutarate <=> 4-Methyl-2-oxopentanoate + L-Glutamate (R01090, EC 2.6.1.42). Catalysed by branched-chain amino acid aminotransferase: dat1, ilvE1, ilvE2.
  4-Methyl-2-oxopentanoate => 3-Methylbutanoyl-CoA. 4-Methyl-2-oxopentanoate + CoA + NAD+ <=> 3-Methylbutanoyl-CoA + CO2 + NADH + H+ (R01651, EC 1.2.1.25). Catalysed by 2-oxoisovalerate dehydrogenase E1 component subunit alpha: bkdA1, bkdA2; 2-oxoisovalerate dehydrogenase E1 component subunit beta: bkdB1, bkdB2; dihydrolipoyl dehydrogenase: lpdC, pdhD; 2-oxoisovalerate dehydrogenase E2 component (dihydrolipoyl transacylase): pdhC1; 2-oxoisovalerate dehydrogenase E1 component: pdhB.
  L-Alanine <=> Pyruvate. L-Alanine + Glyoxylate <=> Pyruvate + Glycine (R00369, EC 2.6.1.44, 2.6.1.-). Catalysed by alanine-glyoxylate transaminase / serine-glyoxylate transaminase / serine-pyruvate transaminase: C9F11_05330; 2-aminoadipate transaminase: lysN4.
  2-(2'-Methylthio)ethylmalic acid <=> 3-(2'-Methylthio)ethylmalic acid (R08620, EC 4.2.1.170). Catalysed by 3-isopropylmalate/(R)-2-methylmalate dehydratase large subunit: leuC.
  Links 2-Oxo-5-methylthiopentanoic acid and Homomethionine. 2-Oxo-5-methylthiopentanoic acid + L-Amino acid <=> Homomethionine + 2-Oxo acid (R08622, EC 2.6.1.-). Catalysed by branched-chain amino acid aminotransferase: dat1, ilvE1, ilvE2.
  2-(3'-Methylthio)propylmalic acid <=> 3-(3'-Methylthio)propylmalic acid (R08624, EC 4.2.1.170). Catalysed by 3-isopropylmalate/(R)-2-methylmalate dehydratase large subunit: leuC.
  Links 2-Oxo-6-methylthiohexanoic acid and Dihomomethionine. 2-Oxo-6-methylthiohexanoic acid + L-Amino acid <=> Dihomomethionine + 2-Oxo acid (R08626, EC 2.6.1.-). Catalysed by branched-chain amino acid aminotransferase: dat1, ilvE1, ilvE2.
  2-(4'-Methylthio)butylmalic acid <=> 3-(4'-Methylthio)butylmalic acid (R08628, EC 4.2.1.170). Catalysed by 3-isopropylmalate/(R)-2-methylmalate dehydratase large subunit: leuC.
  2-(5'-Methylthio)pentylmalic acid <=> 3-(5'-Methylthio)pentylmalic acid (R08634, EC 4.2.1.170). Catalysed by 3-isopropylmalate/(R)-2-methylmalate dehydratase large subunit: leuC.
  2-(6'-Methylthio)hexylmalic acid <=> 3-(6'-Methylthio)hexylmalic acid (R08641, EC 4.2.1.170). Catalysed by 3-isopropylmalate/(R)-2-methylmalate dehydratase large subunit: leuC.
  2-(7'-Methylthio)heptylmalic acid <=> 3-(7'-Methylthio)heptylmalic acid (R08645, EC 4.2.1.170). Catalysed by 3-isopropylmalate/(R)-2-methylmalate dehydratase large subunit: leuC.

Modules complete in this genome:
  Valine/isoleucine biosynthesis, pyruvate => valine / 2-oxobutanoate => isoleucine (M00019)
  Ornithine biosynthesis, glutamate => ornithine (M00028)
  Ectoine biosynthesis, aspartate => ectoine (M00033)
  Citrate cycle, first carbon oxidation, oxaloacetate => 2-oxoglutarate (M00010)
  Citrate cycle, second carbon oxidation, 2-oxoglutarate => oxaloacetate (M00011)
  Leucine biosynthesis, 2-oxoisovalerate => 2-oxoisocaproate (M00432)
  Pyruvate oxidation, pyruvate => acetyl-CoA (M00307)
